Lactobacillus kefiri DSM 20587 = JCM 5818 (Tjmoutinho/Lactobacillus): Drug metabolism - cytochrome P450
Organism: Lentilactobacillus kefiri DSM 20587 = JCM 5818
3 reactions and 5 genes.
The model file names no subsystems; reactions are grouped by the subsystem or pathway that their identifiers have in BiGG, VMH, KEGG or MetaCyc, so a group may be only a fragment of its pathway.

- NAD + 4-Hydroxy-5-phenyltetrahydro-1,3-oxazin-2-one <-> NADH + H+ + 5-Phenyl-1,3-oxazinane-2,4-dione in the cytosol. 4-hydroxy-5-phenyltetrahydro-1,3-oxazin-2-one:NAD+ oxidoreductase (EC 1.1.1.1), encoded by 1423764_._5_._peg_._1513 or 1423764_._5_._peg_._1588 or 1423764_._5_._peg_._363 or 1423764_._5_._peg_._611 or 1423764_._5_._peg_._664.
- NADH + H+ + Aldophosphamide <-> NAD + Alcophosphamide in the cytosol. alcophosphamide:NAD+ oxidoreductase (EC 1.1.1.1), encoded by 1423764_._5_._peg_._1513 or 1423764_._5_._peg_._1588 or 1423764_._5_._peg_._363 or 1423764_._5_._peg_._611 or 1423764_._5_._peg_._664.
- NAD + 2-Phenyl-1,3-propanediol monocarbamate <-> NADH + H+ + 3-Carbamoyl-2-phenylpropionaldehyde in the cytosol. 2-phenyl-1,3-propanediol monocarbamate:NAD+ oxidoreductase (EC 1.1.1.1), encoded by 1423764_._5_._peg_._1513 or 1423764_._5_._peg_._1588 or 1423764_._5_._peg_._363 or 1423764_._5_._peg_._611 or 1423764_._5_._peg_._664.

Genes: 1423764_._5_._peg_._1513, 1423764_._5_._peg_._1588, 1423764_._5_._peg_._363, 1423764_._5_._peg_._611, 1423764_._5_._peg_._664